Methylglyoxal Metabolism in an organism or community that the file does not name
Subsystem of SRR9275068.asm1 (Gibbons-Lab/2021_microbiome_course_data), a genome-scale metabolic model of an organism or community that the file does not name. It holds 4 reactions and 9 genes.
The model file names no subsystems; reactions are grouped by the subsystem or pathway that their identifiers have in BiGG, VMH, KEGG or MetaCyc, so a group may be only a fragment of its pathway.

reaction | equation | compartment | EC | gene rule | PMID
MGSA: Methylglyoxal synthase | Dihydroxyacetone phosphate → Methylglyoxal + Phosphate | cytosol | 4.2.3.3 | k141_38_14 (can also be spontaneous) | -
ALR2: Aldose reductase (methylglyoxal) | H+ + Methylglyoxal + NADPH → Acetol cytosol + NADP+ | cytosol | 1.1.1.- | k141_11_43 or k141_11_8 or k141_31_192 or k141_31_194 or k141_39_153 or k141_46_26 or k141_58_160 | -
LALDO2x: D-Lactaldehyde:NAD+ 1-oxidoreductase | H+ + Methylglyoxal + NADH → D-Lactaldehyde + NAD+ | cytosol | 1.1.1.78, 1.1.1.79 | k141_39_153 or k141_58_160 | -
LCARR: Lacaldehyde reductase (R-propane-1,2-diol forming) | H+ + D-Lactaldehyde + NADH ⇌ (R)-Propane-1,2-diol + NAD+ | cytosol | 1.1.1.77 | k141_46_52 or k141_58_160 | -